Sulfur cycle - Saccharomonospora xinjiangensis
KEGG pathway sacc01320
Organism: Saccharomonospora xinjiangensis (Prokaryotes > Bacteria > Actinomycetota > Saccharomonospora)
Genes are placed on KEGG's reference pathway by orthology. The organism may not use every step.
Class: Pathway map

Sulfur is one of the six most common chemical elements CHNOPS that constitute living organisms. This map shows a biogeochemical cycle of sulfur compounds and how different microorganisms are responsible for chemical transformations under different environments including atmospheric, hydrospheric and lithospheric environments. Details of chemical reactions and responsible enzymes are shown in map00920 for Sulfur metabolism. Here chemical transformations are represented by KEGG modules, including sulfur reduction from elemental sulfur to hydrogen sulfide by sulfur-reducing bacteria and archaea, sulfide oxidation from hydrogen sulfide to elemental sulfur by sulfur-oxidizing phototrophs, sulfur oxidataion from thiosulfate to sulfate by sulfur-oxidizing chemotrophs, dissimilatory sulfate reduction by sulfate-reducing bacteria and archaea, and assimilatory sulfate reduction by both prokaryotes and eukaryotes excluding animals.

## Assimilatory sulfate reduction, sulfate => H2S (module M00176, partly present)
1) Sulfate => Adenylyl sulfate. ATP + Sulfate <=> Diphosphate + Adenylyl sulfate (R00529, EC 2.7.7.4). Catalysed by sulfate adenylyltransferase subunit 1: cysNC (EYD13_06955); sulfate adenylyltransferase subunit 2: cysD (EYD13_06960).
2) Adenylyl sulfate => 3'-Phosphoadenylyl sulfate. Reaction R00509. No gene is listed for this step.
3) 3'-Phosphoadenylyl sulfate => Sulfite. Thioredoxin + 3'-Phosphoadenylyl sulfate <=> Thioredoxin disulfide + Sulfite + Adenosine 3',5'-bisphosphate (R02021, EC 1.8.4.8). Catalysed by phosphoadenosine phosphosulfate reductase: cysH (EYD13_06965).
4) Sulfite => Hydrogen sulfide. Hydrogen sulfide + 6 Oxidized ferredoxin + 3 H2O <=> Sulfite + 6 Reduced ferredoxin + 6 H+ (R00859, EC 1.8.7.1). Catalysed by sulfite reductase (ferredoxin): sir (EYD13_06975).

## Further reactions
Hydrogen sulfide => L-Cysteine. O-Acetyl-L-serine + Hydrogen sulfide <=> L-Cysteine + Acetate (R00897, EC 2.5.1.47). Catalysed by cysteine synthase: cysK (EYD13_01730).
